Pathway: Citrate cycle (TCA cycle) - Bacillus anthracis Sterne
KEGG pathway bat00020
Organism: Bacillus anthracis Sterne (Prokaryotes > Bacteria > Bacilli > Bacillus)
Projected from a reference pathway through KEGG orthologs, so not all of it need apply to this organism.
Class: Metabolism > Carbohydrate metabolism

The citrate cycle (TCA cycle, Krebs cycle) is an important aerobic pathway for the final steps of the oxidation of carbohydrates and fatty acids. The cycle starts with acetyl-CoA, the activated form of acetate, derived from glycolysis and pyruvate oxidation for carbohydrates and from beta oxidation of fatty acids. The two-carbon acetyl group in acetyl-CoA is transferred to the four-carbon compound of oxaloacetate to form the six-carbon compound of citrate. In a series of reactions two carbons in citrate are oxidized to CO2 and the reaction pathway supplies NADH for use in the oxidative phosphorylation and other metabolic processes. The pathway also supplies important precursor metabolites including 2-oxoglutarate. At the end of the cycle the remaining four-carbon part is transformed back to oxaloacetate. According to the genome sequence data, many organisms seem to lack genes for the full cycle, but contain genes for specific segments.

Citrate cycle (TCA cycle, Krebs cycle) (module M00009, complete in this genome)
1) Acetyl-CoA + Oxaloacetate <=> Citrate. Citrate + CoA <=> Acetyl-CoA + H2O + Oxaloacetate (R00351, EC 2.3.3.1, 2.3.3.5). Catalysed by citrate synthase: BAS2188, BAS4488.
2) Citrate <=> Isocitrate. Citrate <=> cis-Aconitate + H2O (R01325, EC 4.2.1.3). Catalysed by aconitate hydratase: BAS3408. Then: Isocitrate <=> cis-Aconitate + H2O (R01900, EC 4.2.1.3). Catalysed by aconitate hydratase: BAS3408. Alternatively: Citrate <=> Isocitrate (R01324, EC 4.2.1.3). Catalysed by aconitate hydratase: BAS3408.
3) Isocitrate => 2-Oxoglutarate. Isocitrate + NADP+ <=> Oxalosuccinate + NADPH + H+ (R01899, EC 1.1.1.42). Catalysed by isocitrate dehydrogenase: BAS4487. Then: Oxalosuccinate <=> 2-Oxoglutarate + CO2 (R00268, EC 1.1.1.42). Catalysed by isocitrate dehydrogenase: BAS4487. Alternatively: Isocitrate + NADP+ <=> 2-Oxoglutarate + CO2 + NADPH + H+ (R00267, EC 1.1.1.42). Catalysed by isocitrate dehydrogenase: BAS4487.
4) 2-Oxoglutarate + Enzyme N6-(lipoyl)lysine => [Dihydrolipoyllysine-residue succinyltransferase] S-succinyldihydrolipoyllysine. 2-Oxoglutarate + Thiamin diphosphate <=> 3-Carboxy-1-hydroxypropyl-ThPP + CO2 (R00621, EC 1.2.4.2). Catalysed by 2-oxoglutarate dehydrogenase E1 component: BAS1177. Then: 3-Carboxy-1-hydroxypropyl-ThPP + Enzyme N6-(lipoyl)lysine <=> [Dihydrolipoyllysine-residue succinyltransferase] S-succinyldihydrolipoyllysine + Thiamin diphosphate (R03316, EC 1.2.4.2). Catalysed by 2-oxoglutarate dehydrogenase E1 component: BAS1177. Alternatively: 2-Oxoglutarate + Enzyme N6-(lipoyl)lysine <=> [Dihydrolipoyllysine-residue succinyltransferase] S-succinyldihydrolipoyllysine + CO2 (R01700, EC 1.2.4.2). Catalysed by 2-oxoglutarate dehydrogenase E1 component: BAS1177.
5) [Dihydrolipoyllysine-residue succinyltransferase] S-succinyldihydrolipoyllysine <=> Succinyl-CoA + Enzyme N6-(dihydrolipoyl)lysine. Succinyl-CoA + Enzyme N6-(dihydrolipoyl)lysine <=> CoA + [Dihydrolipoyllysine-residue succinyltransferase] S-succinyldihydrolipoyllysine (R02570, EC 2.3.1.61). Catalysed by 2-oxoglutarate dehydrogenase E2 component (dihydrolipoamide succinyltransferase): BAS1176.
6) Enzyme N6-(dihydrolipoyl)lysine <=> Enzyme N6-(lipoyl)lysine. Enzyme N6-(dihydrolipoyl)lysine + NAD+ <=> Enzyme N6-(lipoyl)lysine + NADH + H+ (R07618, EC 1.8.1.4). Catalysed by dihydrolipoyl dehydrogenase: BAS2585, BAS3880, BAS4068.
Alternative to steps 4-5: 2-Oxoglutarate <=> Succinyl-CoA. 2 Reduced ferredoxin + Succinyl-CoA + CO2 + 2 H+ <=> 2 Oxidized ferredoxin + 2-Oxoglutarate + CoA (R01197, EC 1.2.7.11, 1.2.7.3). Catalysed by 2-oxoglutarate/2-oxoacid ferredoxin oxidoreductase subunit alpha: BAS3623; 2-oxoglutarate/2-oxoacid ferredoxin oxidoreductase subunit beta: BAS3622.
7) Succinyl-CoA <=> Succinate. ATP + Succinate + CoA <=> ADP + Orthophosphate + Succinyl-CoA (R00405, EC 6.2.1.5). Catalysed by succinyl-CoA synthetase alpha subunit: BAS3686; succinyl-CoA synthetase beta subunit: BAS3687. Alternatively: Succinyl-CoA + Acetate <=> Acetyl-CoA + Succinate (R10343, EC 2.8.3.18). Catalysed by succinyl-CoA:acetate CoA-transferase: BAS1726.
8) Succinate <=> Fumarate. Quinone + Succinate <=> Hydroquinone + Fumarate (R02164, EC 1.3.5.1). Catalysed by succinate dehydrogenase flavoprotein subunit: BAS4413; succinate dehydrogenase iron-sulfur subunit: BAS4412; succinate dehydrogenase cytochrome b subunit: BAS4414.
9) Fumarate <=> (S)-Malate. (S)-Malate <=> Fumarate + H2O (R01082, EC 4.2.1.2). Catalysed by fumarate hydratase, class I: BAS0410; fumarate hydratase, class II: BAS1637.
10) (S)-Malate => Oxaloacetate. (S)-Malate + NAD+ <=> Oxaloacetate + NADH + H+ (R00342, EC 1.1.1.37). Catalysed by malate dehydrogenase: BAS4486. Alternatively: (S)-Malate + Quinone <=> Oxaloacetate + Hydroquinone (R00361, EC 1.1.5.4). Catalysed by malate dehydrogenase (quinone): BAS2762.

Pyruvate oxidation, pyruvate => acetyl-CoA (module M00307, complete in this genome)
1) Pyruvate + Thiamin diphosphate => 2-(alpha-Hydroxyethyl)thiamine diphosphate. Pyruvate + Thiamin diphosphate <=> 2-(alpha-Hydroxyethyl)thiamine diphosphate + CO2 (R00014, EC 1.2.4.1). Catalysed by pyruvate dehydrogenase E1 component subunit alpha: BAS3883; pyruvate dehydrogenase E1 component subunit beta: BAS3882.
2) 2-(alpha-Hydroxyethyl)thiamine diphosphate + Enzyme N6-(lipoyl)lysine <=> [Dihydrolipoyllysine-residue acetyltransferase] S-acetyldihydrolipoyllysine + Thiamin diphosphate (R03270, EC 1.2.4.1). Catalysed by pyruvate dehydrogenase E1 component subunit alpha: BAS3883; pyruvate dehydrogenase E1 component subunit beta: BAS3882.
3) [Dihydrolipoyllysine-residue acetyltransferase] S-acetyldihydrolipoyllysine <=> Acetyl-CoA + Enzyme N6-(dihydrolipoyl)lysine. Acetyl-CoA + Enzyme N6-(dihydrolipoyl)lysine <=> CoA + [Dihydrolipoyllysine-residue acetyltransferase] S-acetyldihydrolipoyllysine (R02569, EC 2.3.1.12). Catalysed by pyruvate dehydrogenase E2 component (dihydrolipoyllysine-residue acetyltransferase): BAS2586, BAS3881.
Alternative to steps 1-3: Pyruvate => Acetyl-CoA. Pyruvate + CoA + NAD+ <=> Acetyl-CoA + CO2 + NADH + H+ (R00209, EC 1.2.1.104). Catalysed by pyruvate dehydrogenase E1 component subunit alpha: BAS3883; pyruvate dehydrogenase E1 component subunit beta: BAS3882; dihydrolipoyl dehydrogenase: BAS2585, BAS3880, BAS4068; pyruvate dehydrogenase E2 component (dihydrolipoyllysine-residue acetyltransferase): BAS2586, BAS3881. Alternatively: 2 Reduced ferredoxin + Acetyl-CoA + CO2 + 2 H+ <=> 2 Oxidized ferredoxin + Pyruvate + CoA (R01196, EC 1.2.7.11). Catalysed by 2-oxoglutarate/2-oxoacid ferredoxin oxidoreductase subunit alpha: BAS3623; 2-oxoglutarate/2-oxoacid ferredoxin oxidoreductase subunit beta: BAS3622.
4) Enzyme N6-(dihydrolipoyl)lysine <=> Enzyme N6-(lipoyl)lysine. Reaction R07618 (BAS2585, BAS3880, BAS4068), as in step 6 of module M00009.

Further reactions
Oxaloacetate => Phosphoenolpyruvate. ATP + Oxaloacetate <=> ADP + Phosphoenolpyruvate + CO2 (R00341, EC 4.1.1.49). Catalysed by phosphoenolpyruvate carboxykinase (ATP): BAS4661.
Pyruvate => Oxaloacetate. ATP + Pyruvate + HCO3- <=> ADP + Orthophosphate + Oxaloacetate (R00344, EC 6.4.1.1). Catalysed by pyruvate carboxylase: BAS3859.

Compounds on the reference map, across all species
Pyruvate; Acetyl-CoA; 2-Oxoglutarate; Oxaloacetate; Succinate; Thiamin diphosphate; Phosphoenolpyruvate; Succinyl-CoA; Fumarate; (S)-Malate; Citrate; Isocitrate; cis-Aconitate; 2-(alpha-Hydroxyethyl)thiamine diphosphate; Oxalosuccinate; 3-Carboxy-1-hydroxypropyl-ThPP; Enzyme N6-(lipoyl)lysine; Enzyme N6-(dihydrolipoyl)lysine; [Dihydrolipoyllysine-residue succinyltransferase] S-succinyldihydrolipoyllysine; [Dihydrolipoyllysine-residue acetyltransferase] S-acetyldihydrolipoyllysine

Modules complete in this genome
Citrate cycle, first carbon oxidation, oxaloacetate => 2-oxoglutarate (M00010)
Citrate cycle, second carbon oxidation, 2-oxoglutarate => oxaloacetate (M00011)
Gluconeogenesis, oxaloacetate => fructose-6P (M00003)
Citrate cycle (TCA cycle, Krebs cycle) (M00009)
Pyruvate oxidation, pyruvate => acetyl-CoA (M00307)
Methylcitrate cycle (M00982)

Related pathways
Glycolysis / Gluconeogenesis; Ascorbate and aldarate metabolism; Fatty acid biosynthesis; Fatty acid degradation; Oxidative phosphorylation; Arginine biosynthesis; Alanine, aspartate and glutamate metabolism; Valine, leucine and isoleucine degradation; Tyrosine metabolism; D-Amino acid metabolism; Glyoxylate and dicarboxylate metabolism
